Cardiolipin Biosynthesis CL(13:0/17:0/i-20:0/i-20:0) (SMP0195421)

Organism: Homo sapiens
Category: Metabolite Pathway / Metabolic

Reactions among these elements:
1. Dihydroxyacetone phosphate + NADH => Glycerol 3-phosphate + NAD; catalyst: Glycerol-3-phosphate dehydrogenase [NAD(+)], cytoplasmic (GPD1)

Proteins:
Glycerol-3-phosphate dehydrogenase [NAD(+)], cytoplasmic (GPD1, P21695); 1-Acyl-sn-glycerol-3-phosphate acyltransferase epsilon (AGPAT5, Q9NUQ2); Phosphatidate cytidylyltransferase 2 (CDS2, O95674); CDP-diacylglycerol--glycerol-3-phosphate 3-phosphatidyltransferase, mitochondrial (PGS1, Q32NB8); Phosphatidylglycerophosphatase and protein-tyrosine phosphatase 1 (PTPMT1, Q8WUK0); Cardiolipin synthase (CRLS1, Q9UJA2); Glycerol-3-phosphate acyltransferase

Genes in the diagram:
GPAM

Metabolites:
CDP-DG(i-20:0/i-20:0); Coenzyme A; Cytidine monophosphate; Cytidine triphosphate; Dihydroxyacetone phosphate; Glycerol 3-phosphate; Heptadecanoyl-CoA; Hydrogen Ion; NAD; NADH; PG(16:0/16:0); Phosphate; Pyrophosphate; Tridecanoyl-CoA; Water

Summary:
Cardiolipin (CL) is an important component of the inner mitochondrial membrane where it constitutes about 20% of the total lipid composition. It is essential for the optimal function of numerous enzymes that are involved in mitochondrial energy metabolism (Wikipedia). Cardiolipin biosynthesis occurs mainly in the mitochondria, but there also exists an alternative synthesis route for CDP-diacylglycerol that takes place in the endoplasmic reticulum. This second route may supplement this pathway. All membrane-localized enzymes are coloured dark green in the image. First, dihydroxyacetone phosphate (or glycerone phosphate) from glycolysis is used by the cytosolic enzyme glycerol-3-phosphate dehydrogenase [NAD(+)] to synthesize sn-glycerol 3-phosphate. Second, the mitochondrial outer membrane enzyme glycerol-3-phosphate acyltransferase esterifies an acyl-group to the sn-1 position of sn-glycerol 3-phosphate to form 1-acyl-sn-glycerol 3-phosphate (lysophosphatidic acid or LPA). Third, the enzyme 1-acyl-sn-glycerol-3-phosphate acyltransferase converts LPA into phosphatidic acid (PA or 1,2-diacyl-sn-glycerol 3-phosphate) by esterifying an acyl-group to the sn-2 position of the glycerol backbone. PA is then transferred to the inner mitochondrial membrane to continue cardiolipin synthesis. Fourth, magnesium-dependent phosphatidate cytidylyltransferase catalyzes the conversion of PA into CDP-diacylglycerol. Fifth, CDP-diacylglycerol--glycerol-3-phosphate 3-phosphatidyltransferase synthesizes phosphatidylglycerophosphate (PGP). Sixth, phosphatidylglycerophosphatase and protein-tyrosine phosphatase dephosphorylates PGP to form phosphatidylglycerol (PG). Last, cardiolipin synthase catalyzes the synthesis of cardiolipin by transferring a phosphatidyl group from a second CDP-diacylglycerol to PG. It requires a divalent metal cation cofactor.

References:
PMID 16678169, PMID 21173190, PMID 22409430, PMID 18238778, PMID 24549054, PMID 7772607, PMID 14702039, PMID 17974005